Cardiolipin Biosynthesis CL(18:0/18:2(9Z,12Z)/16:0/16:1(9Z)) (SMP0212647)

Organism: Homo sapiens
Category: Metabolite Pathway / Metabolic

Summary
Cardiolipin (CL) is an important component of the inner mitochondrial membrane where it constitutes about 20% of the total lipid composition. It is essential for the optimal function of numerous enzymes that are involved in mitochondrial energy metabolism (Wikipedia). Cardiolipin biosynthesis occurs mainly in the mitochondria, but there also exists an alternative synthesis route for CDP-diacylglycerol that takes place in the endoplasmic reticulum. This second route may supplement this pathway. All membrane-localized enzymes are coloured dark green in the image. First, dihydroxyacetone phosphate (or glycerone phosphate) from glycolysis is used by the cytosolic enzyme glycerol-3-phosphate dehydrogenase [NAD(+)] to synthesize sn-glycerol 3-phosphate. Second, the mitochondrial outer membrane enzyme glycerol-3-phosphate acyltransferase esterifies an acyl-group to the sn-1 position of sn-glycerol 3-phosphate to form 1-acyl-sn-glycerol 3-phosphate (lysophosphatidic acid or LPA). Third, the enzyme 1-acyl-sn-glycerol-3-phosphate acyltransferase converts LPA into phosphatidic acid (PA or 1,2-diacyl-sn-glycerol 3-phosphate) by esterifying an acyl-group to the sn-2 position of the glycerol backbone. PA is then transferred to the inner mitochondrial membrane to continue cardiolipin synthesis. Fourth, magnesium-dependent phosphatidate cytidylyltransferase catalyzes the conversion of PA into CDP-diacylglycerol. Fifth, CDP-diacylglycerol--glycerol-3-phosphate 3-phosphatidyltransferase synthesizes phosphatidylglycerophosphate (PGP). Sixth, phosphatidylglycerophosphatase and protein-tyrosine phosphatase dephosphorylates PGP to form phosphatidylglycerol (PG). Last, cardiolipin synthase catalyzes the synthesis of cardiolipin by transferring a phosphatidyl group from a second CDP-diacylglycerol to PG. It requires a divalent metal cation cofactor.

Proteins
Glycerol-3-phosphate dehydrogenase [NAD(+)], cytoplasmic (GPD1, P21695); 1-Acyl-sn-glycerol-3-phosphate acyltransferase epsilon (AGPAT5, Q9NUQ2); Phosphatidate cytidylyltransferase 2 (CDS2, O95674); CDP-diacylglycerol--glycerol-3-phosphate 3-phosphatidyltransferase, mitochondrial (PGS1, Q32NB8); Phosphatidylglycerophosphatase and protein-tyrosine phosphatase 1 (PTPMT1, Q8WUK0); Cardiolipin synthase (CRLS1, Q9UJA2); Glycerol-3-phosphate acyltransferase

Genes in the diagram
GPAM

Metabolites
CDP-DG(16:0/16:1(9Z)); CDP-DG(18:0/18:2(9Z,12Z)); Coenzyme A; Cytidine monophosphate; Cytidine triphosphate; Dihydroxyacetone phosphate; Glycerol 3-phosphate; Heptadecanoyl-CoA; Hydrogen Ion; Linoleoyl-CoA; LysoPA(18:0/0:0); NAD; NADH; PA(18:0/18:2(9Z,12Z)); PG(16:0/16:0); PGP(18:0/18:2(9Z,12Z)); Phosphate; Pyrophosphate; Water

Reactions among these elements
1. Dihydroxyacetone phosphate + NADH => Glycerol 3-phosphate + NAD; catalysed by Glycerol-3-phosphate dehydrogenase [NAD(+)], cytoplasmic (GPD1)
2. LysoPA(18:0/0:0) + Linoleoyl-CoA => PA(18:0/18:2(9Z,12Z)) + Coenzyme A; catalysed by 1-Acyl-sn-glycerol-3-phosphate acyltransferase epsilon (AGPAT5)
3. Cytidine triphosphate + PA(18:0/18:2(9Z,12Z)) => Pyrophosphate + CDP-DG(18:0/18:2(9Z,12Z)); catalysed by Phosphatidate cytidylyltransferase 2 (CDS2)
4. CDP-DG(18:0/18:2(9Z,12Z)) + Glycerol 3-phosphate => PGP(18:0/18:2(9Z,12Z)) + Cytidine monophosphate; catalysed by CDP-diacylglycerol--glycerol-3-phosphate 3-phosphatidyltransferase, mitochondrial (PGS1)

References
PMID 16678169, PMID 21173190, PMID 22409430, PMID 18238778, PMID 16460752, PMID 24549054, PMID 7772607, PMID 14702039, PMID 17974005